One subsystem of Rectum.out.p_ctg.gfa.seq.fa.len.circular.fa.143 (ParkinsonLab/ChickenGIT_modeling), a genome-scale metabolic model of an organism or community that the file does not name: 84 reactions and 7 genes.

1. Butanoate:CoA ligase (AMP-forming), EC 6.2.1.2, 6.2.1.3
   ATP + CoA + Butyrate -> PPi + H+ + AMP + Butyryl-CoA  (cytosol)
   Genes: Rectum_out_p_ctg_gfa_seq_fa_len_circular_1180293_1178707
   KEGG R01176; MetaNetX MNXR106852

2. Palmitate:CoA ligase (AMP-forming), EC 6.2.1.2, 6.2.1.3
   ATP + CoA + Palmitate -> PPi + H+ + AMP + Palmitoyl-CoA  (cytosol)
   Genes: Rectum_out_p_ctg_gfa_seq_fa_len_circular_1180293_1178707
   KEGG R01280; MetaNetX MNXR99153

3. FACOAL140(ISO), EC 6.2.1.2, 6.2.1.3
   ATP + CoA + fa1 -> PPi + AMP + fa1coa  (cytosol)
   Genes: Rectum_out_p_ctg_gfa_seq_fa_len_circular_1180293_1178707

4. FACOAL150(anteiso), EC 6.2.1.2, 6.2.1.3
   ATP + CoA + fa4 -> PPi + AMP + fa4coa  (cytosol)
   Genes: Rectum_out_p_ctg_gfa_seq_fa_len_circular_1180293_1178707

5. FACOAL150(ISO), EC 6.2.1.2, 6.2.1.3
   ATP + CoA + fa3 -> PPi + AMP + fa3coa  (cytosol)
   Genes: Rectum_out_p_ctg_gfa_seq_fa_len_circular_1180293_1178707

6. FACOAL160(ISO), EC 6.2.1.2, 6.2.1.3
   ATP + CoA + fa6 -> PPi + AMP + fa6coa  (cytosol)
   Genes: Rectum_out_p_ctg_gfa_seq_fa_len_circular_1180293_1178707

7. FACOAL170(anteiso), EC 6.2.1.2, 6.2.1.3
   ATP + CoA + fa12 -> PPi + AMP + fa12coa  (cytosol)
   Genes: Rectum_out_p_ctg_gfa_seq_fa_len_circular_1180293_1178707

8. FACOAL170(ISO), EC 6.2.1.2, 6.2.1.3
   ATP + CoA + fa11 -> PPi + AMP + fa11coa  (cytosol)
   Genes: Rectum_out_p_ctg_gfa_seq_fa_len_circular_1180293_1178707

9. Dodecanoyl-[acyl-carrier protein]:malonyl-CoA C-acyltransferase(decarboxylating, oxoacyl- and enoyl-reducing), EC 2.3.1.85, 2.3.1.86
   H+ + NADH + (2E)-Dodecenoyl-[acp] -> NAD + Dodecanoyl-ACP  (cytosol)
   Genes: Rectum_out_p_ctg_gfa_seq_fa_len_circular_1114709_1113936 or Rectum_out_p_ctg_gfa_seq_fa_len_circular_1121411_1120749 or Rectum_out_p_ctg_gfa_seq_fa_len_circular_1323579_1325201
   KEGG R04724; MetaNetX MNXR109080

10. dodecanoyl-[acyl-carrier-protein]:malonyl-[acyl-carrier-protein] C-acyltransferase (decarboxylating), EC 2.3.1.179, 2.3.1.41
   H+ + Dodecanoyl-ACP + Malonyl-acyl-carrierprotein- -> CO2 + 3-oxotetradecanoyl-acp + ACP  (cytosol)
   Genes: Rectum_out_p_ctg_gfa_seq_fa_len_circular_1120634_1119411 or Rectum_out_p_ctg_gfa_seq_fa_len_circular_1121411_1120749 or Rectum_out_p_ctg_gfa_seq_fa_len_circular_1123382_1122471 or Rectum_out_p_ctg_gfa_seq_fa_len_circular_1323579_1325201
   KEGG R04726; MetaNetX MNXR109082

11. Dodecanoyl-[acyl-carrier-protein] hydrolase, EC 3.1.2.21
   H2O + Dodecanoyl-ACP -> H+ + ACP + ddca  (cytosol)
   Genes: Rectum_out_p_ctg_gfa_seq_fa_len_circular_644112_646382
   KEGG R04014; MetaNetX MNXR108591

12. acyl-coenzyme A ligase, EC 6.2.1.2, 6.2.1.3
   ATP + CoA + ddca -> PPi + H+ + AMP + Lauroyl-CoA  (cytosol)
   Genes: Rectum_out_p_ctg_gfa_seq_fa_len_circular_1180293_1178707
   MetaNetX MNXR120051

13. (3R)-3-Hydroxybutanoyl-[acyl-carrier-protein] hydro-lyase, EC 4.2.1.59, 4.2.1.58, 4.2.1.60, 4.2.1.61
   (R)-3-Hydroxybutanoyl-[acyl-carrier protein] -> H2O + But-2-enoyl-[acyl-carrier protein]  (cytosol)
   KEGG R04428; MetaNetX MNXR94886

14. Butyryl-[acyl-carrier protein]:malonyl-CoA C-acyltransferase(decarboxylating, oxoacyl- and enoyl-reducing), EC 2.3.1.85, 2.3.1.86
   H+ + NADH + But-2-enoyl-[acyl-carrier protein] -> NAD + Butyryl-ACP  (cytosol)
   Genes: Rectum_out_p_ctg_gfa_seq_fa_len_circular_1114709_1113936 or Rectum_out_p_ctg_gfa_seq_fa_len_circular_1121411_1120749 or Rectum_out_p_ctg_gfa_seq_fa_len_circular_1323579_1325201
   KEGG R04429; MetaNetX MNXR108883

15. butyryl-[acyl-carrier protein]:malonyl-[acyl-carrier-protein] C-acyltransferase (decarboxylating), EC 2.3.1.179, 2.3.1.41
   H+ + Butyryl-ACP + Malonyl-acyl-carrierprotein- -> CO2 + 3-Oxohexanoyl-[acp] + ACP  (cytosol)
   Genes: Rectum_out_p_ctg_gfa_seq_fa_len_circular_1120634_1119411 or Rectum_out_p_ctg_gfa_seq_fa_len_circular_1121411_1120749 or Rectum_out_p_ctg_gfa_seq_fa_len_circular_1123382_1122471 or Rectum_out_p_ctg_gfa_seq_fa_len_circular_1323579_1325201
   KEGG R04952; MetaNetX MNXR109245

16. 3-hydroxyacyl-[acyl-carrier-protein] dehydratase (n-C4:0), EC 4.2.1.59, 4.2.1.58, 4.2.1.60, 4.2.1.61
   (R)-3-Hydroxyacyl-[acyl-carrier protein] <-> H2O + But-2-enoyl-[acyl-carrier protein]  (cytosol)

17. (3R)-3-Hydroxybutanoyl-[acyl-carrier-protein] hydro-lyase, EC 2.3.1.85, 2.3.1.86
   D-3-Hydroxyhexanoyl-[acp] <-> H2O + (2E)-Hexenoyl-[acp]  (cytosol)
   Genes: Rectum_out_p_ctg_gfa_seq_fa_len_circular_1121411_1120749 or Rectum_out_p_ctg_gfa_seq_fa_len_circular_1323579_1325201
   KEGG R04954; MetaNetX MNXR94887

18. Hexanoyl-[acyl-carrier protein]:malonyl-CoA C-acyltransferase(decarboxylating, oxoacyl- and enoyl-reducing), EC 2.3.1.85, 2.3.1.86
   H+ + NADH + (2E)-Hexenoyl-[acp] -> NAD + Hexanoyl-ACP  (cytosol)
   Genes: Rectum_out_p_ctg_gfa_seq_fa_len_circular_1114709_1113936 or Rectum_out_p_ctg_gfa_seq_fa_len_circular_1121411_1120749 or Rectum_out_p_ctg_gfa_seq_fa_len_circular_1323579_1325201
   KEGG R04955; MetaNetX MNXR109246

19. hexanoyl-[acyl-carrier protein]:malonyl-[acyl-carrier-protein] C-acyltransferase (decarboxylating), EC 2.3.1.179, 2.3.1.41
   H+ + Hexanoyl-ACP + Malonyl-acyl-carrierprotein- -> CO2 + 3-oxooctanoyl-acp + ACP  (cytosol)
   Genes: Rectum_out_p_ctg_gfa_seq_fa_len_circular_1120634_1119411 or Rectum_out_p_ctg_gfa_seq_fa_len_circular_1121411_1120749 or Rectum_out_p_ctg_gfa_seq_fa_len_circular_1123382_1122471 or Rectum_out_p_ctg_gfa_seq_fa_len_circular_1323579_1325201
   KEGG R04957; MetaNetX MNXR109248

20. (3R)-3-Hydroxypalmitoyl-[acyl-carrier-protein] hydro-lyase, EC 2.3.1.85, 2.3.1.86
   R-3-hydroxypalmitoyl-acyl-carrierprotein- <-> H2O + (2E)-Hexadecenoyl-[acp]  (cytosol)
   Genes: Rectum_out_p_ctg_gfa_seq_fa_len_circular_1121411_1120749 or Rectum_out_p_ctg_gfa_seq_fa_len_circular_1323579_1325201
   KEGG R04544; MetaNetX MNXR94881

21. Hexadecanoyl-[acyl-carrier protein]:malonyl-CoA C-acyltransferase(decarboxylating, oxoacyl- and enoyl-reducing), EC 2.3.1.85, 2.3.1.86
   H+ + NADH + (2E)-Hexadecenoyl-[acp] -> NAD + hexadecanoyl-acp  (cytosol)
   Genes: Rectum_out_p_ctg_gfa_seq_fa_len_circular_1114709_1113936 or Rectum_out_p_ctg_gfa_seq_fa_len_circular_1121411_1120749 or Rectum_out_p_ctg_gfa_seq_fa_len_circular_1323579_1325201
   KEGG R04969; MetaNetX MNXR109258

22. trans hexadecenoyl-[acp] reductase, EC 1.3.1.9
   H+ + NADH + (2E)-Hexadecenoyl-[acp] -> NAD + Palmitoyl-ACP  (cytosol)
   Genes: Rectum_out_p_ctg_gfa_seq_fa_len_circular_1114709_1113936

23. 3-oxoacyl-[acyl-carrier-protein] synthase (n-C18:0), EC 2.3.1.179, 2.3.1.41
   H+ + Malonyl-acyl-carrierprotein- + Palmitoyl-ACP -> CO2 + ACP + 3-Oxooctadecanoyl-[acyl-carrier protein]  (cytosol)
   Genes: Rectum_out_p_ctg_gfa_seq_fa_len_circular_1120634_1119411

24. (3R)-3-Hydroxybutanoyl-[acyl-carrier-protein] hydro-lyase, EC 2.3.1.85, 2.3.1.86
   (R)-3-Hydroxydecanoyl-[acyl-carrier protein] <-> H2O + (2E)-Decenoyl-[acp]  (cytosol)
   Genes: Rectum_out_p_ctg_gfa_seq_fa_len_circular_1121411_1120749 or Rectum_out_p_ctg_gfa_seq_fa_len_circular_1323579_1325201
   KEGG R04535; MetaNetX MNXR94876

25. Decanoyl-[acyl-carrier protein]:malonyl-CoA C-acyltransferase(decarboxylating, oxoacyl- and enoyl-reducing), EC 2.3.1.85, 2.3.1.86
   H+ + NADH + (2E)-Decenoyl-[acp] -> NAD + Decanoyl-ACP  (cytosol)
   Genes: Rectum_out_p_ctg_gfa_seq_fa_len_circular_1114709_1113936 or Rectum_out_p_ctg_gfa_seq_fa_len_circular_1121411_1120749 or Rectum_out_p_ctg_gfa_seq_fa_len_circular_1323579_1325201
   KEGG R04961; MetaNetX MNXR109252

26. Decanoyl-[acyl-carrier protein]:malonyl-[acyl-carrier-protein] C-acyltransferase (decarboxylating), EC 2.3.1.179, 2.3.1.41
   H+ + Decanoyl-ACP + Malonyl-acyl-carrierprotein- -> CO2 + 3-oxododecanoyl-acp + ACP  (cytosol)
   Genes: Rectum_out_p_ctg_gfa_seq_fa_len_circular_1120634_1119411 or Rectum_out_p_ctg_gfa_seq_fa_len_circular_1121411_1120749 or Rectum_out_p_ctg_gfa_seq_fa_len_circular_1123382_1122471 or Rectum_out_p_ctg_gfa_seq_fa_len_circular_1323579_1325201
   KEGG R04963; MetaNetX MNXR109254

27. fatty-acyl-ACP hydrolase, EC 3.1.2.14
   H2O + Decanoyl-ACP -> H+ + ACP + Decanoate  (cytosol)
   KEGG R08158; MetaNetX MNXR111735

28. fatty-acid--CoA ligase (decanoate), peroxisomal, EC 6.2.1.2, 6.2.1.3
   ATP + CoA + Decanoate -> PPi + H+ + AMP + Decanoyl-CoA  (cytosol)
   Genes: Rectum_out_p_ctg_gfa_seq_fa_len_circular_1180293_1178707
   MetaNetX MNXR118203

29. (3R)-3-Hydroxybutanoyl-[acyl-carrier-protein] hydro-lyase, EC 2.3.1.85, 2.3.1.86
   (R)-3-Hydroxyoctanoyl-[acyl-carrier protein] -> H2O + (2E)-Octenoyl-[acp]  (cytosol)
   Genes: Rectum_out_p_ctg_gfa_seq_fa_len_circular_1121411_1120749 or Rectum_out_p_ctg_gfa_seq_fa_len_circular_1323579_1325201
   KEGG R04537; MetaNetX MNXR94888

30. Octanoyl-[acyl-carrier protein]:malonyl-CoA C-acyltransferase(decarboxylating, oxoacyl- and enoyl-reducing), EC 2.3.1.85, 2.3.1.86
   H+ + NADH + (2E)-Octenoyl-[acp] -> NAD + Octanoyl-ACP  (cytosol)
   Genes: Rectum_out_p_ctg_gfa_seq_fa_len_circular_1114709_1113936 or Rectum_out_p_ctg_gfa_seq_fa_len_circular_1121411_1120749 or Rectum_out_p_ctg_gfa_seq_fa_len_circular_1323579_1325201
   KEGG R04958; MetaNetX MNXR109249

31. Octanoyl-[acyl-carrier protein]:malonyl-[acyl-carrier-protein] C-acyltransferase (decarboxylating), EC 2.3.1.179, 2.3.1.41
   H+ + Octanoyl-ACP + Malonyl-acyl-carrierprotein- -> CO2 + 3-oxodecanoyl-acp + ACP  (cytosol)
   Genes: Rectum_out_p_ctg_gfa_seq_fa_len_circular_1120634_1119411 or Rectum_out_p_ctg_gfa_seq_fa_len_circular_1121411_1120749 or Rectum_out_p_ctg_gfa_seq_fa_len_circular_1123382_1122471 or Rectum_out_p_ctg_gfa_seq_fa_len_circular_1323579_1325201
   KEGG R04960; MetaNetX MNXR109251

32. fatty-acyl-ACP hydrolase, EC 3.1.2.14
   H2O + Octanoyl-ACP -> H+ + ACP + octanoate  (cytosol)
   KEGG R08157; MetaNetX MNXR111734

33. octanoyl-CoA ligase, EC 6.2.1.2, 6.2.1.3
   ATP + CoA + octanoate -> PPi + H+ + AMP + Octanoyl-CoA  (cytosol)
   Genes: Rectum_out_p_ctg_gfa_seq_fa_len_circular_1180293_1178707
   MetaNetX MNXR99205

34. (3R)-3-Hydroxypalmitoyl-[acyl-carrier-protein] hydro-lyase, EC 2.3.1.85, 2.3.1.86
   HMA <-> H2O + (2E)-Tetradecenoyl-[acp]  (cytosol)
   Genes: Rectum_out_p_ctg_gfa_seq_fa_len_circular_1121411_1120749 or Rectum_out_p_ctg_gfa_seq_fa_len_circular_1323579_1325201
   KEGG R04568; MetaNetX MNXR94879

35. Tetradecanoyl-[acyl-carrier protein]:malonyl-CoA C-acyltransferase(decarboxylating, oxoacyl- and enoyl-reducing), EC 2.3.1.85, 2.3.1.86
   H+ + NADH + (2E)-Tetradecenoyl-[acp] -> NAD + Myristoyl-ACP  (cytosol)
   Genes: Rectum_out_p_ctg_gfa_seq_fa_len_circular_1114709_1113936 or Rectum_out_p_ctg_gfa_seq_fa_len_circular_1121411_1120749 or Rectum_out_p_ctg_gfa_seq_fa_len_circular_1323579_1325201
   KEGG R04966; MetaNetX MNXR109255

36. Tetradecanoyl-[acyl-carrier protein]:malonyl-[acyl-carrier-protein] C-acyltransferase (decarboxylating), EC 2.3.1.179, 2.3.1.41
   H+ + Myristoyl-ACP + Malonyl-acyl-carrierprotein- -> CO2 + 3-oxohexadecanoyl-acp + ACP  (cytosol)
   Genes: Rectum_out_p_ctg_gfa_seq_fa_len_circular_1120634_1119411 or Rectum_out_p_ctg_gfa_seq_fa_len_circular_1121411_1120749 or Rectum_out_p_ctg_gfa_seq_fa_len_circular_1123382_1122471 or Rectum_out_p_ctg_gfa_seq_fa_len_circular_1323579_1325201
   KEGG R04968; MetaNetX MNXR109257

37. fatty-acyl-ACP hydrolase, EC 3.1.2.14
   H2O + Myristoyl-ACP -> H+ + ACP + Myristic acid  (cytosol)
   KEGG R08159; MetaNetX MNXR111736

38. acyl-coenzyme A ligase, EC 6.2.1.2, 6.2.1.3
   ATP + CoA + Myristic acid -> PPi + H+ + AMP + Myristoyl-CoA  (cytosol)
   Genes: Rectum_out_p_ctg_gfa_seq_fa_len_circular_1180293_1178707

39. acyl-[acyl-carrier-protein]:NAD+ oxidoreductase, EC 1.3.1.9
   H+ + NADH + trans-2,3-Dehydroacyl-[acyl-carrier protein] -> NAD + Acyl-[acyl-carrier protein]  (cytosol)
   Genes: Rectum_out_p_ctg_gfa_seq_fa_len_circular_1114709_1113936
   KEGG R01403; MetaNetX MNXR106970

40. (3R)-3-Hydroxypalmitoyl-[acyl-carrier protein] hydro-lyase, EC 4.2.1.59, 4.2.1.58, 4.2.1.60, 4.2.1.61
   R-3-hydroxypalmitoyl-acyl-carrierprotein- <-> H2O + 2-Hexadecenoyl-[acyl-carrier protein]  (cytosol)

41. rxn07579, EC 1.3.1.9
   H+ + NADH + (2E)-Octadecenoyl-[acp] -> NAD + Stearoyl-[acyl-carrier protein]  (cytosol)
   Genes: Rectum_out_p_ctg_gfa_seq_fa_len_circular_1114709_1113936
   KEGG R07765; MetaNetX MNXR111353

42. RXN-9548, EC 3.1.2.14
   H2O + Stearoyl-[acyl-carrier protein] -> H+ + ACP + ocdca  (cytosol)

43. acyl-coenzyme A ligase, EC 6.2.1.2, 6.2.1.3
   ATP + CoA + ocdca -> PPi + H+ + AMP + strcoa  (cytosol)
   Genes: Rectum_out_p_ctg_gfa_seq_fa_len_circular_1180293_1178707
   MetaNetX MNXR99164

44. 3-hydroxyacyl-[acyl-carrier-protein] dehydratase (n-C12:1), EC 4.2.1.59, 4.2.1.58, 4.2.1.60, 4.2.1.61
   (R)-3-hydroxy-cis-dodec-5-enoyl-[acyl-carrier protein] -> H2O + trans-3-cis-5-dodecenoyl-[acyl-carrier protein]  (cytosol)

45. enoyl-[acyl-carrier-protein] reductase (NADH) (n-C12:1), EC 1.3.1.9
   H+ + NADH + trans-3-cis-5-dodecenoyl-[acyl-carrier protein] <-> NAD + cis-dodec-5-enoyl-[acyl-carrier protein]  (cytosol)
   Genes: Rectum_out_p_ctg_gfa_seq_fa_len_circular_1114709_1113936

46. 3-oxoacyl-[acyl-carrier-protein] synthase (n-C14:1), EC 2.3.1.179, 2.3.1.41
   H+ + Malonyl-acyl-carrierprotein- + cis-dodec-5-enoyl-[acyl-carrier protein] -> CO2 + ACP + 3-oxo-cis-myristol-7-eoyl-[acyl-carrier protein]  (cytosol)
   Genes: Rectum_out_p_ctg_gfa_seq_fa_len_circular_1120634_1119411

47. 3-hydroxyacyl-[acyl-carrier-protein] dehydratase (n-C14:1), EC 4.2.1.59, 4.2.1.58, 4.2.1.60, 4.2.1.61
   (R)-3-hydroxy-cis-myristol-7-eoyl-[acyl-carrier protein] -> H2O + trans-3-cis-7-myristoleoyl-[acyl-carrier protein]  (cytosol)

48. enoyl-[acyl-carrier-protein] reductase (NADH) (n-C14:1), EC 1.3.1.9
   H+ + NADH + trans-3-cis-7-myristoleoyl-[acyl-carrier protein] <-> NAD + Tetradecenoyl-ACP  (cytosol)
   Genes: Rectum_out_p_ctg_gfa_seq_fa_len_circular_1114709_1113936

49. 3-oxoacyl-[acyl-carrier-protein] synthase (n-C16:1), EC 2.3.1.179, 2.3.1.41
   H+ + Malonyl-acyl-carrierprotein- + Tetradecenoyl-ACP -> CO2 + ACP + 3-oxo-cis-palm-9-eoyl-[acyl-carrier protein]  (cytosol)
   Genes: Rectum_out_p_ctg_gfa_seq_fa_len_circular_1120634_1119411

50. 3-hydroxyacyl-[acyl-carrier-protein] dehydratase (n-C16:1), EC 4.2.1.59, 4.2.1.58, 4.2.1.60, 4.2.1.61
   (R)-3-hydroxy-cis-palm-9-eoyl-[acyl-carrier protein] -> H2O + trans-3-cis-9-palmitoleoyl-[acyl-carrier protein]  (cytosol)

51. enoyl-[acyl-carrier-protein] reductase (NADH) (n-C16:1), EC 1.3.1.9
   H+ + NADH + trans-3-cis-9-palmitoleoyl-[acyl-carrier protein] <-> NAD + Hexadecenoyl-ACP  (cytosol)
   Genes: Rectum_out_p_ctg_gfa_seq_fa_len_circular_1114709_1113936

52. 3-oxoacyl-[acyl-carrier-protein] synthase (n-C18:1), EC 2.3.1.179, 2.3.1.41
   H+ + Malonyl-acyl-carrierprotein- + Hexadecenoyl-ACP -> CO2 + ACP + 3-oxo-cis-vacc-11-enoyl-[acyl-carrier protein]  (cytosol)
   Genes: Rectum_out_p_ctg_gfa_seq_fa_len_circular_1120634_1119411

53. 3-hydroxyacyl-[acyl-carrier-protein] dehydratase (n-C18:0), EC 4.2.1.59, 4.2.1.58, 4.2.1.60, 4.2.1.61
   R-3-Hydroxyoctadecanoyl-acyl-carrierprotein- -> H2O + trans-octadec-2-enoyl-[acyl-carrier protein]  (cytosol)
   KEGG R07764; MetaNetX MNXR94883

54. 3-hydroxyacyl-[acyl-carrier-protein] dehydratase (n-C18:1), EC 4.2.1.59, 4.2.1.58, 4.2.1.60, 4.2.1.61
   (R)-3-hydroxy-cis-vacc-11-enoyl-[acyl-carrier protein] -> H2O + trans-3-cis-11-vacceoyl-[acyl-carrier protein]  (cytosol)

55. enoyl-[acyl-carrier-protein] reductase (NADH) (n-C18:1), EC 1.3.1.9
   H+ + NADH + trans-3-cis-11-vacceoyl-[acyl-carrier protein] <-> NAD + Octadecenoyl-ACP  (cytosol)
   Genes: Rectum_out_p_ctg_gfa_seq_fa_len_circular_1114709_1113936

56. 3-oxoacyl-[acyl-carrier-protein] synthase (n-C12:1), EC 2.3.1.179, 2.3.1.41
   H+ + Malonyl-acyl-carrierprotein- + cis-dec-3-enoyl-[acyl-carrier protein] -> CO2 + ACP + 3-oxo-cis-dodec-5-enoyl-[acyl-carrier protein]  (cytosol)
   Genes: Rectum_out_p_ctg_gfa_seq_fa_len_circular_1120634_1119411

57. fatty-acid-CoA ligase (decanoate transport via vectoral Co-A coupling), EC 6.2.1.2, 6.2.1.3
   ATP [cytosol] + CoA [cytosol] + H+ [extracellular space] + Decanoate [extracellular space] -> PPi [cytosol] + 2 H+ [cytosol] + AMP [cytosol] + Decanoyl-CoA [cytosol]
   Genes: Rectum_out_p_ctg_gfa_seq_fa_len_circular_1180293_1178707

58. fatty-acid-CoA ligase (dodecanoate transport via vectoral Co-A coupling), EC 6.2.1.2, 6.2.1.3
   ATP [cytosol] + CoA [cytosol] + H+ [extracellular space] + ddca [extracellular space] -> PPi [cytosol] + 2 H+ [cytosol] + AMP [cytosol] + Lauroyl-CoA [cytosol]
   Genes: Rectum_out_p_ctg_gfa_seq_fa_len_circular_1180293_1178707

59. fatty-acid-CoA ligase (tetradecanoate transport via vectoral Co-A coupling), EC 6.2.1.2, 6.2.1.3
   ATP [cytosol] + CoA [cytosol] + H+ [extracellular space] + Myristic acid [extracellular space] -> PPi [cytosol] + 2 H+ [cytosol] + AMP [cytosol] + Myristoyl-CoA [cytosol]
   Genes: Rectum_out_p_ctg_gfa_seq_fa_len_circular_1180293_1178707

60. fatty-acid-CoA ligase (tetradecenoate transport via vectoral Co-A coupling), EC 6.2.1.2, 6.2.1.3
   ATP [cytosol] + CoA [cytosol] + H+ [extracellular space] + tetradecenoate [extracellular space] -> PPi [cytosol] + H+ [cytosol] + AMP [cytosol] + Tetradecenoyl-CoA [cytosol]
   Genes: Rectum_out_p_ctg_gfa_seq_fa_len_circular_1180293_1178707

61. fatty-acid-CoA ligase (hexadecanoate transport via vectoral Co-A coupling), EC 6.2.1.2, 6.2.1.3
   ATP [cytosol] + CoA [cytosol] + H+ [extracellular space] + Palmitate [extracellular space] -> PPi [cytosol] + 2 H+ [cytosol] + AMP [cytosol] + Palmitoyl-CoA [cytosol]
   Genes: Rectum_out_p_ctg_gfa_seq_fa_len_circular_1180293_1178707

62. fatty-acid-CoA ligase (hexadecenoate transport via vectoral Co-A coupling), EC 6.2.1.2, 6.2.1.3
   ATP [cytosol] + CoA [cytosol] + H+ [extracellular space] + hexadecenoate [extracellular space] -> PPi [cytosol] + H+ [cytosol] + AMP [cytosol] + Hexadecenoyl-CoA [cytosol]
   Genes: Rectum_out_p_ctg_gfa_seq_fa_len_circular_1180293_1178707

63. fatty-acid-CoA ligase (octadecanoate transport via vectoral Co-A coupling), EC 6.2.1.2, 6.2.1.3
   ATP [cytosol] + CoA [cytosol] + H+ [extracellular space] + ocdca [extracellular space] -> PPi [cytosol] + 2 H+ [cytosol] + AMP [cytosol] + strcoa [cytosol]
   Genes: Rectum_out_p_ctg_gfa_seq_fa_len_circular_1180293_1178707

64. fatty-acid-CoA ligase (octadecenoate transport via vectoral Co-A coupling), EC 6.2.1.2, 6.2.1.3
   ATP [cytosol] + CoA [cytosol] + H+ [extracellular space] + octadecenoate [extracellular space] -> PPi [cytosol] + H+ [cytosol] + AMP [cytosol] + Octadecenoyl-CoA [cytosol]
   Genes: Rectum_out_p_ctg_gfa_seq_fa_len_circular_1180293_1178707

65. fatty-acid-CoA ligase (hexanoate transport via vectoral Co-A coupling), EC 6.2.1.2, 6.2.1.3
   ATP [cytosol] + CoA [cytosol] + H+ [extracellular space] + Hexanoate [extracellular space] -> PPi [cytosol] + 2 H+ [cytosol] + AMP [cytosol] + Hexanoyl-CoA [cytosol]
   Genes: Rectum_out_p_ctg_gfa_seq_fa_len_circular_1180293_1178707

66. fatty-acid-CoA ligase (octanoate transport via vectoral Co-A coupling), EC 6.2.1.2, 6.2.1.3
   ATP [cytosol] + CoA [cytosol] + H+ [extracellular space] + octanoate [extracellular space] -> PPi [cytosol] + 2 H+ [cytosol] + AMP [cytosol] + Octanoyl-CoA [cytosol]
   Genes: Rectum_out_p_ctg_gfa_seq_fa_len_circular_1180293_1178707

67. fatty-acid--CoA ligase (octadecynoate), EC 6.2.1.2, 6.2.1.3
   ATP + CoA + octadecynoate -> PPi + AMP + Octadecynoyl-CoA  (cytosol)
   Genes: Rectum_out_p_ctg_gfa_seq_fa_len_circular_1180293_1178707

68. fatty-acyl-ACP hydrolase, EC 3.1.2.14
   H2O + Octadecanoyl-ACP -> H+ + ACP + ocdca  (cytosol)

69. fatty-acid--CoA ligase (Iso-C16:1), EC 6.2.1.2, 6.2.1.3
   ATP + CoA + Fatty acid (Iso-C16:1) <-> PPi + H+ + AMP + Iso-C16:1 CoA  (cytosol)
   Genes: Rectum_out_p_ctg_gfa_seq_fa_len_circular_1180293_1178707

70. fatty-acid--CoA ligase (anteiso-C17:1), EC 6.2.1.2, 6.2.1.3
   ATP + CoA + Fatty acid (Anteiso-C17:1) <-> PPi + H+ + AMP + Anteiso-C17:1 CoA  (cytosol)
   Genes: Rectum_out_p_ctg_gfa_seq_fa_len_circular_1180293_1178707

71. fatty-acid--CoA ligase (Iso-C17:1), EC 6.2.1.2, 6.2.1.3
   ATP + CoA + Fatty acid (Iso-C17:1) <-> PPi + H+ + AMP + Iso-C17:1 CoA  (cytosol)
   Genes: Rectum_out_p_ctg_gfa_seq_fa_len_circular_1180293_1178707

72. fatty-acid--CoA ligase (Iso-C14:0), EC 6.2.1.2, 6.2.1.3
   ATP + CoA + fa1 -> PPi + AMP + Iso-C14:0 CoA  (cytosol)
   Genes: Rectum_out_p_ctg_gfa_seq_fa_len_circular_1180293_1178707

73. fatty-acid--CoA ligase (anteiso-C15:0), EC 6.2.1.2, 6.2.1.3
   ATP + CoA + fa4 -> PPi + AMP + Anteiso-C15:0 CoA  (cytosol)
   Genes: Rectum_out_p_ctg_gfa_seq_fa_len_circular_1180293_1178707

74. fatty-acid--CoA ligase (Iso-C15:0), EC 6.2.1.2, 6.2.1.3
   ATP + CoA + fa3 -> PPi + AMP + Iso-C15:0 CoA  (cytosol)
   Genes: Rectum_out_p_ctg_gfa_seq_fa_len_circular_1180293_1178707

75. fatty-acid--CoA ligase (Iso-C16:0), EC 6.2.1.2, 6.2.1.3
   ATP + CoA + fa6 -> PPi + AMP + Iso-C16:0 CoA  (cytosol)
   Genes: Rectum_out_p_ctg_gfa_seq_fa_len_circular_1180293_1178707

76. fatty-acid--CoA ligase (Iso-C17:0), EC 6.2.1.2, 6.2.1.3
   ATP + CoA + fa11 -> PPi + AMP + Iso-C17:0 CoA  (cytosol)
   Genes: Rectum_out_p_ctg_gfa_seq_fa_len_circular_1180293_1178707

77. acyl coa transferase (c18:1(c9)), EC 6.2.1.2, 6.2.1.3
   ATP + CoA + Oleate -> PPi + H+ + AMP + cis-octadec-9-enoyl-coa  (cytosol)
   Genes: Rectum_out_p_ctg_gfa_seq_fa_len_circular_1180293_1178707
   MetaNetX MNXR122919

78. b-ketoacyl synthetase (Iso-C14:0), EC 2.3.1.179, 2.3.1.41
   12 H+ + 8 NADPH + 4 Malonyl-acyl-carrierprotein- + Iso-C6:0 ACP -> 4 H2O + 8 NADP + 4 CO2 + 4 ACP + Iso-C14:0 ACP  (cytosol)
   Genes: Rectum_out_p_ctg_gfa_seq_fa_len_circular_1120634_1119411

79. b-ketoacyl synthetase (Iso-C15:0), EC 2.3.1.179, 2.3.1.41
   12 H+ + 8 NADPH + 4 Malonyl-acyl-carrierprotein- + Iso-C7:0 ACP -> 4 H2O + 8 NADP + 4 CO2 + 4 ACP + iso-C15:0 ACP  (cytosol)
   Genes: Rectum_out_p_ctg_gfa_seq_fa_len_circular_1120634_1119411

80. b-ketoacyl synthetase (C15:0), EC 2.3.1.179, 2.3.1.41
   15 H+ + 10 NADPH + 5 Malonyl-acyl-carrierprotein- + Fatty Acid (n-C5:0 ACP) -> 5 H2O + 10 NADP + 5 CO2 + 5 ACP + pentadecanoyl-ACP (n-C15:0ACP)  (cytosol)
   Genes: Rectum_out_p_ctg_gfa_seq_fa_len_circular_1120634_1119411

81. b-ketoacyl synthetase (Iso-C16:0), EC 2.3.1.179, 2.3.1.41
   15 H+ + 10 NADPH + 5 Malonyl-acyl-carrierprotein- + Iso-C6:0 ACP -> 5 H2O + 10 NADP + 5 CO2 + 5 ACP + Iso-C16:0 ACP  (cytosol)
   Genes: Rectum_out_p_ctg_gfa_seq_fa_len_circular_1120634_1119411

82. b-ketoacyl synthetase (C17:0), EC 2.3.1.179, 2.3.1.41
   18 H+ + 12 NADPH + 6 Malonyl-acyl-carrierprotein- + Fatty Acid (n-C5:0 ACP) -> 6 H2O + 12 NADP + 6 CO2 + 6 ACP + heptadecanoyl-ACP (n-C17:0ACP)  (cytosol)
   Genes: Rectum_out_p_ctg_gfa_seq_fa_len_circular_1120634_1119411

83. MALONYL-ACPDECARBOX-RXN, EC 2.3.1.179, 2.3.1.41
   H+ + Malonyl-acyl-carrierprotein- -> CO2 + Acetyl-ACP  (cytosol)
   Genes: Rectum_out_p_ctg_gfa_seq_fa_len_circular_1120634_1119411

84. Acyl-[acyl-carrier-protein]:malonyl-[acyl-carrier-protein] C-acyltransferase (decarboxylating), EC 2.3.1.179, 2.3.1.41
   H+ + Malonyl-acyl-carrierprotein- + Acetyl-ACP -> CO2 + Acetoacetyl-ACP + ACP  (cytosol)
   Genes: Rectum_out_p_ctg_gfa_seq_fa_len_circular_1120634_1119411 or Rectum_out_p_ctg_gfa_seq_fa_len_circular_1121411_1120749 or Rectum_out_p_ctg_gfa_seq_fa_len_circular_1123382_1122471 or Rectum_out_p_ctg_gfa_seq_fa_len_circular_1323579_1325201
   KEGG R04355; MetaNetX MNXR100912

Genes: Rectum_out_p_ctg_gfa_seq_fa_len_circular_1180293_1178707, Rectum_out_p_ctg_gfa_seq_fa_len_circular_1114709_1113936, Rectum_out_p_ctg_gfa_seq_fa_len_circular_1121411_1120749, Rectum_out_p_ctg_gfa_seq_fa_len_circular_1323579_1325201, Rectum_out_p_ctg_gfa_seq_fa_len_circular_1120634_1119411, Rectum_out_p_ctg_gfa_seq_fa_len_circular_1123382_1122471, Rectum_out_p_ctg_gfa_seq_fa_len_circular_644112_646382

Subsystem: stearate biosynthesis II (bacteria and plants)